Cardiolipin Biosynthesis CL(18:2(9Z,12Z)/22:5(4Z,7Z,10Z,13Z,16Z)/20:3(11Z,14Z,17Z)/22:6(4Z,7Z,10Z,13Z,16Z,19Z)) (SMP0659154)

Organism: Rattus norvegicus
Category: Metabolite Pathway / Metabolic

Summary:
Cardiolipin (CL) is an important component of the inner mitochondrial membrane where it constitutes about 20% of the total lipid composition. It is essential for the optimal function of numerous enzymes that are involved in mitochondrial energy metabolism (Wikipedia). Cardiolipin biosynthesis occurs mainly in the mitochondria, but there also exists an alternative synthesis route for CDP-diacylglycerol that takes place in the endoplasmic reticulum. This second route may supplement this pathway. All membrane-localized enzymes are coloured dark green in the image. First, dihydroxyacetone phosphate (or glycerone phosphate) from glycolysis is used by the cytosolic enzyme glycerol-3-phosphate dehydrogenase [NAD(+)] to synthesize sn-glycerol 3-phosphate. Second, the mitochondrial outer membrane enzyme glycerol-3-phosphate acyltransferase esterifies an acyl-group to the sn-1 position of sn-glycerol 3-phosphate to form 1-acyl-sn-glycerol 3-phosphate (lysophosphatidic acid or LPA). Third, the enzyme 1-acyl-sn-glycerol-3-phosphate acyltransferase converts LPA into phosphatidic acid (PA or 1,2-diacyl-sn-glycerol 3-phosphate) by esterifying an acyl-group to the sn-2 position of the glycerol backbone. PA is then transferred to the inner mitochondrial membrane to continue cardiolipin synthesis. Fourth, magnesium-dependent phosphatidate cytidylyltransferase catalyzes the conversion of PA into CDP-diacylglycerol. Fifth, CDP-diacylglycerol--glycerol-3-phosphate 3-phosphatidyltransferase synthesizes phosphatidylglycerophosphate (PGP). Sixth, phosphatidylglycerophosphatase and protein-tyrosine phosphatase dephosphorylates PGP to form phosphatidylglycerol (PG). Last, cardiolipin synthase catalyzes the synthesis of cardiolipin by transferring a phosphatidyl group from a second CDP-diacylglycerol to PG. It requires a divalent metal cation cofactor.

References:
PMID 15057822, PMID 22673903, PMID 15489334, PMID 15632090